One subsystem of P3_F8 (Mvgnu/glyclact), a genome-scale metabolic model of an organism or community that the file does not name: 23 reactions and 14 genes.
The model file names no subsystems; reactions are grouped by the subsystem or pathway that their identifiers have in BiGG, VMH, KEGG or MetaCyc, so a group may be only a fragment of its pathway.

1. CO2 transporter via diffusion
   CO2 [extracellular space] ⇌ CO2 [cytosol]
   Genes: none (spontaneous)
   MetaNetX MNXR96810

2. L cysteine reversible transport via proton symport
   L-Cysteine [extracellular space] + H+ [extracellular space] → L-Cysteine [cytosol] + H+ [cytosol]
   Genes: PALJNNCD_01931
   MetaNetX MNXR97027

3. Deoxyadenosine transport in via proton symport
   Deoxyadenosine [extracellular space] + H+ [extracellular space] → Deoxyadenosine [cytosol] + H+ [cytosol]
   Genes: PALJNNCD_00026
   Rhea 29979, 29980; MetaNetX MNXR97080

4. Deoxycytidine transport in via proton symport
   Deoxycytidine [extracellular space] + H+ [extracellular space] → Deoxycytidine [cytosol] + H+ [cytosol]
   Genes: PALJNNCD_00240
   Rhea 29975, 29976; MetaNetX MNXR97209

5. Deoxyribose transport via ABC system
   ATP [cytosol] + Deoxyribose [extracellular space] + H2O [cytosol] → ADP [cytosol] + Deoxyribose [cytosol] + H+ [cytosol] + Phosphate [cytosol]
   Genes: PALJNNCD_00888 and PALJNNCD_01136 and PALJNNCD_03370
   MetaNetX MNXR97782

6. Iron  II  transport
   Fe2+ [extracellular space] → Fe2+ [cytosol]
   Genes: PALJNNCD_00780 or PALJNNCD_02444 or PALJNNCD_02580
   Rhea 28486, 28487; MetaNetX MNXR99505

7. Glyceraldehyde facilitated diffusion
   D-Glyceraldehyde [extracellular space] ⇌ D-Glyceraldehyde [cytosol]
   Genes: PALJNNCD_01257
   MetaNetX MNXR100311

8. Glycerol transport via channel
   Glycerol [cytosol] ⇌ Glycerol [extracellular space]
   Genes: PALJNNCD_01257
   Rhea 29675, 29676; MetaNetX MNXR100343

9. Guanosine transport in via proton symport
   Guanosine [extracellular space] + H+ [extracellular space] → Guanosine [cytosol] + H+ [cytosol]
   Genes: PALJNNCD_00026
   MetaNetX MNXR100434

10. Guanine transport
   Guanine [extracellular space] ⇌ Guanine [cytosol]
   Genes: PALJNNCD_00647
   MetaNetX MNXR100465

11. Sodium proton antiporter  HNA is 11
   H+ [extracellular space] + Sodium [cytosol] → H+ [cytosol] + Sodium [extracellular space]
   Genes: PALJNNCD_03000
   Rhea 29419, 29420; MetaNetX MNXR101803

12. Pyruvate transport in via proton symport
   H+ [extracellular space] + Pyruvate [extracellular space] → H+ [cytosol] + Pyruvate [cytosol]
   Genes: PALJNNCD_04433
   MetaNetX MNXR103385

13. Spermidine transport in via proton antiport
   H+ [extracellular space] + Spermidine [cytosol] → H+ [cytosol] + Spermidine [extracellular space]
   Genes: PALJNNCD_02692
   Rhea 28735, 28736; MetaNetX MNXR104497

14. Thymine reversible transport via facilated diffusion
   Thymine [extracellular space] ⇌ Thymine [cytosol]
   Genes: PALJNNCD_00647
   MetaNetX MNXR104853

15. Uracil transport via facilated diffusion
   Uracil [extracellular space] ⇌ Uracil [cytosol]
   Genes: PALJNNCD_00647
   Rhea 27318, 27319; MetaNetX MNXR105147

16. Uridine transport in via proton symport
   H+ [extracellular space] + Uridine [extracellular space] → H+ [cytosol] + Uridine [cytosol]
   Genes: PALJNNCD_00240
   Rhea 29951, 29952; MetaNetX MNXR105166

17. Xanthosine transport in via proton symport
   H+ [extracellular space] + Xanthosine [extracellular space] → H+ [cytosol] + Xanthosine [cytosol]
   Genes: PALJNNCD_00026
   Rhea 28939, 28940; MetaNetX MNXR105246

Boundary reactions, extracellular space, both ways: L Arabinitol; Ethanolamine; Nicotinamide; Octadecenoate (n-C18:1); L-Homoserine.

Boundary reactions, cytosol, both ways: Phenylacetaldehyde.

Genes: PALJNNCD_01931, PALJNNCD_00026, PALJNNCD_00240, PALJNNCD_00888, PALJNNCD_01136, PALJNNCD_03370, PALJNNCD_00780, PALJNNCD_02444, PALJNNCD_02580, PALJNNCD_01257, PALJNNCD_00647, PALJNNCD_03000, PALJNNCD_04433, PALJNNCD_02692

Subsystem: Transport, extracellular